Folate Metabolism in Clostridium termitidis CT1112
Subsystem of EMBL GEMs Clostridium termitidis CT1112, a genome-scale metabolic model of Clostridium termitidis CT1112. It holds 14 reactions and 11 genes.
The model file names no subsystems; reactions are grouped by the subsystem or pathway that their identifiers have in BiGG, VMH, KEGG or MetaCyc, so a group may be only a fragment of its pathway.

- 2-Amino-4-hydroxy-6-(erythro-1,2,3-trihydroxypropyl)dihydropteridine triphosphate + 3 H2O => Dihydroneopterin + 2 H+ + 3 Phosphate in the cytosol. Alkaline phosphatase  Dihydroneopterin (EC 3.1.3.1), encoded by WP_004628298.1.
- 2 H+ + 5forthf c => 5,10-Methenyltetrahydrofolate + Ammonium in the cytosol. Formimidoyltransferase cyclodeaminase reversible (EC 4.3.1.4), no gene assigned.
- H2O + 5,10-Methenyltetrahydrofolate <=> 10-Formyltetrahydrofolate + H+ in the cytosol. Methenyltetrahydrofolate cyclohydrolase (EC 3.5.4.9), encoded by WP_004624367.1 or WP_004625889.1.
- 5,10-Methylenetetrahydrofolate + Nicotinamide adenine dinucleotide phosphate <=> 5,10-Methenyltetrahydrofolate + Nicotinamide adenine dinucleotide phosphate - reduced in the cytosol. Methylenetetrahydrofolate dehydrogenase (NADP) (EC 1.5.1.5), encoded by WP_004625889.1.
- H2O + 5,10-Methenyltetrahydrofolate => 5-Formyltetrahydrofolate + H+ in the cytosol. Tetrahydrofolate aminomethyltransferase (EC 2.1.2.10), encoded by WP_004622725.1 or WP_004624773.1.
- 5-Formyltetrahydrofolate + ATP => ADP + 5,10-Methenyltetrahydrofolate + Phosphate in the cytosol. 5 formethyltetrahydrofolate cyclo ligase (EC 6.3.3.2), encoded by WP_004630247.1.
- Glycolaldehyde + H2O + Nicotinamide adenine dinucleotide => Glycolate + 2 H+ + Nicotinamide adenine dinucleotide - reduced in the cytosol. Glycolaldehyde dehydrogenase (EC 1.2.1.21), encoded by WP_004624381.1.
- L-Glutamate + 5forthf c <=> H+ + 5,6,7,8-Tetrahydrofolate + N-Formimidoyl-L-glutamate in the cytosol. Formimidoyltransferase cyclodeaminase (EC 4.3.1.4), no gene assigned.
- ATP + Formate + 5,6,7,8-Tetrahydrofolate => 10-Formyltetrahydrofolate + ADP + Phosphate in the cytosol. Formate-tetrahydrofolate ligase (EC 6.3.4.3), encoded by WP_004624367.1.
- ATP + 2 Amino 4 hydroxy 6 hydroxymethyl 7 8 dihydropteridine => AMP + H+ + 2 Amino 4 hydroxy 6 hydroxymethyl 7 8 dihydropteridine diphosphate in the cytosol. 2-amino-4-hydroxy-6-hydroxymethyldihydropteridine diphosphokinase, encoded by WP_051066671.1.
- 4-Aminobenzoate + 2 Amino 4 hydroxy 6 hydroxymethyl 7 8 dihydropteridine diphosphate => Dihydropteroate + Diphosphate in the cytosol. Dihydropteroate synthase (EC 2.5.1.15), encoded by WP_040761968.1.
- 2 H+ + 5,10-Methylenetetrahydrofolate + Nicotinamide adenine dinucleotide - reduced => 5-Methyltetrahydrofolate + Nicotinamide adenine dinucleotide in the cytosol. 5,10-methylenetetrahydrofolate reductase (NADH) (EC 1.5.1.20), encoded by WP_004630540.1.
- H+ + 5,10-Methylenetetrahydrofolate + Nicotinamide adenine dinucleotide - reduced => 5-Methyltetrahydrofolate + Nicotinamide adenine dinucleotide in the cytosol. 5,10-methylenetetrahydrofolate reductase (NADH) (EC 1.5.1.20), encoded by WP_004630540.1.
- 2 H+ + 5,10-Methylenetetrahydrofolate + Nicotinamide adenine dinucleotide phosphate - reduced => 5-Methyltetrahydrofolate + Nicotinamide adenine dinucleotide phosphate in the cytosol. 5 10 methylenetetrahydrofolatereductase  NADPH (EC 1.5.1.20), encoded by WP_004626142.1 or WP_004630540.1.